Prokaryote_Universal (emmamglass/reconstructor): coenzyme M biosynthesis I
Organism: an organism or community that the file does not name
3 reactions.
The model file names no subsystems; reactions are grouped by the subsystem or pathway that their identifiers have in BiGG, VMH, KEGG or MetaCyc, so a group may be only a fragment of its pathway.

1. coenzyme M synthase
   H2O + sulfoethylcysteine => NH3 + Pyruvate + CoM  (cytosol)

2. sulfomethyl thiazolidine synthase
   L-Cysteine + Sulfoacetaldehyde <=> H2O + 2-(sulfomethyl)thiazolidine-4-carboxylic acid  (cytosol)

3. R234-RXN
   H2O + sulfoethylcysteine => NH3 + Pyruvate + CoM  (cytosol)